One subsystem of lane122s000606_bin.3.o (franciscozorrilla/soil_auxo), a genome-scale metabolic model of an organism or community that the file does not name: 18 reactions and 14 genes.
The model file names no subsystems; reactions are grouped by the subsystem or pathway that their identifiers have in BiGG, VMH, KEGG or MetaCyc, so a group may be only a fragment of its pathway.

1. Acyl CoA dehydrogenase  isobutyryl CoA, EC 1.3.99.2
   2 Isobutyryl-CoA + O2 -> 2 2-Methylprop-2-enoyl-CoA + 2 H2O  (cytosol)
   Genes: k141_226129_flag_1_multi_5_0000_len_20037_14 or k141_546932_flag_1_multi_3_0000_len_5575_1

2. 3-isopropylmalate dehydrogenase, EC 1.1.1.85
   3-Carboxy-2-hydroxy-4-methylpentanoate + Nicotinamide adenine dinucleotide -> 3-Carboxy-4-methyl-2-oxopentanoate + H+ + Nicotinamide adenine dinucleotide - reduced  (cytosol)
   Genes: k141_171553_flag_0_multi_1_9979_len_5905_1

3. 2-Oxo-4-methyl-3-carboxypentanoate decarboxylation, EC 1.1.1.85
   3-Carboxy-4-methyl-2-oxopentanoate + H+ -> 4-Methyl-2-oxopentanoate + CO2  (cytosol)
   Genes: none (spontaneous)

4. Leucine transaminase, EC 2.6.1.42, 2.6.1.6, 2.6.1.67
   2-Oxoglutarate + L-Leucine <-> 4-Methyl-2-oxopentanoate + L-Glutamate  (cytosol)
   Genes: k141_472602_flag_1_multi_2_0000_len_2819_2

5. Leucine transaminase (irreversible), EC 2.6.1.42, 2.6.1.6, 2.6.1.67
   4-Methyl-2-oxopentanoate + L-Glutamate -> 2-Oxoglutarate + L-Leucine  (cytosol)
   Genes: k141_646990_flag_1_multi_3_0000_len_3200_2

6. Isoleucine transaminase, EC 2.6.1.42
   2-Oxoglutarate + L-Isoleucine <-> (S)-3-Methyl-2-oxopentanoate + L-Glutamate  (cytosol)
   Genes: k141_472602_flag_1_multi_2_0000_len_2819_2 or k141_646990_flag_1_multi_3_0000_len_3200_2

7. Valine transaminase, EC 2.6.1.42, 2.6.1.6
   2-Oxoglutarate + L-Valine <-> 3-Methyl-2-oxobutanoate + L-Glutamate  (cytosol)
   Genes: k141_472602_flag_1_multi_2_0000_len_2819_2 or k141_646990_flag_1_multi_3_0000_len_3200_2

8. 2-isopropylmalate synthase, EC 2.3.3.13
   3-Methyl-2-oxobutanoate + Acetyl-CoA + H2O -> 3-Carboxy-3-hydroxy-4-methylpentanoate + Coenzyme A + H+  (cytosol)
   Genes: k141_49389_flag_1_multi_2_0000_len_1813_2 or k141_63843_flag_0_multi_2_0000_len_2086_1 or k141_646990_flag_1_multi_3_0000_len_3200_3

9. 2-isopropylmalate hydratase, EC 4.2.1.33
   2-Isopropylmaleate + H2O <-> 3-Carboxy-3-hydroxy-4-methylpentanoate  (cytosol)
   Genes: k141_171553_flag_0_multi_1_9979_len_5905_4 or (k141_171553_flag_0_multi_1_9979_len_5905_3 and k141_171553_flag_0_multi_1_9979_len_5905_4)

10. Valine-pyruvate aminotransferase, EC 2.6.1.66
   3-Methyl-2-oxobutanoate + L-Alanine <-> Pyruvate + L-Valine  (cytosol)

11. 2-aceto-2-hydroxybutanoate synthase, EC 2.2.1.6
   2-Oxobutanoate + H+ + Pyruvate -> (S)-2-Aceto-2-hydroxybutanoate + CO2  (cytosol)
   Genes: k141_108066_flag_1_multi_2_0000_len_1550_1 or k141_302629_flag_0_multi_3_0068_len_3089_2 or (k141_108066_flag_1_multi_2_0000_len_1550_1 and k141_302629_flag_0_multi_3_0068_len_3089_2)

12. Ketol-acid reductoisomerase (2-Acetolactate), EC 1.1.1.86
   (S)-2-Aceto-2-hydroxybutanoate + H+ + Nicotinamide adenine dinucleotide phosphate - reduced <-> (R)-2,3-Dihydroxy-3-methylpentanoate + Nicotinamide adenine dinucleotide phosphate  (cytosol)
   Genes: k141_545364_flag_1_multi_2_0000_len_3735_1

13. Dihydroxy-acid dehydratase (2,3-dihydroxy-3-methylpentanoate), EC 4.2.1.9
   (R)-2,3-Dihydroxy-3-methylpentanoate -> (S)-3-Methyl-2-oxopentanoate + H2O  (cytosol)

14. Acetolactate synthase, EC 2.2.1.6
   H+ + 2 Pyruvate -> (S)-2-Acetolactate + CO2  (cytosol)
   Genes: k141_108066_flag_1_multi_2_0000_len_1550_1 or k141_302629_flag_0_multi_3_0068_len_3089_2 or (k141_108066_flag_1_multi_2_0000_len_1550_1 and k141_302629_flag_0_multi_3_0068_len_3089_2)

15. Ketol-acid reductoisomerase (2,3-dihydroxy-3-methylbutanoate), EC 1.1.1.383, 1.1.1.86
   (R)-2,3-Dihydroxy-3-methylbutanoate + Nicotinamide adenine dinucleotide phosphate <-> (S)-2-Acetolactate + H+ + Nicotinamide adenine dinucleotide phosphate - reduced  (cytosol)
   Genes: k141_545364_flag_1_multi_2_0000_len_3735_1

16. 3-isopropylmalate dehydratase, EC 4.2.1.33
   3-Carboxy-2-hydroxy-4-methylpentanoate <-> 2-Isopropylmaleate + H2O  (cytosol)
   Genes: k141_171553_flag_0_multi_1_9979_len_5905_4 or (k141_171553_flag_0_multi_1_9979_len_5905_3 and k141_171553_flag_0_multi_1_9979_len_5905_4)

17. Methylmalonate semialdehyde dehydrogenase, EC 1.2.1.27
   2-Methyl-3-oxopropanoate + Coenzyme A + Nicotinamide adenine dinucleotide -> CO2 + Nicotinamide adenine dinucleotide - reduced + Propanoyl-CoA  (cytosol)
   Genes: k141_570389_flag_0_multi_4_0000_len_8175_3

18. Isoleucine biosynthesi step i
   2-Oxobutanoate + Hydroxy ethyl Thiamin diphosphate -> (S)-2-Aceto-2-hydroxybutanoate + Thiamine diphosphate  (cytosol)
   Genes: k141_302629_flag_0_multi_3_0068_len_3089_2

Subsystem: Valine, leucine, and isoleucine metabolism